One subsystem of Lactobacillus fructivorans strain ATCC 27394 (Tjmoutinho/Lactobacillus), a genome-scale metabolic model of Fructilactobacillus fructivorans: 6 reactions and 5 genes.
The model file names no subsystems; reactions are grouped by the subsystem or pathway that their identifiers have in BiGG, VMH, KEGG or MetaCyc, so a group may be only a fragment of its pathway.

1. ethanolamine ammonia-lyase (acetaldehyde-forming), EC 4.3.1.7
   Aminoethanol → NH3 + Acetaldehyde  (cytosol)
   Genes: 1614_._11_._peg_._1295

2. sn-Glycerol-3-phosphate:NADP+ 2-oxidoreductase, EC 1.1.1.94
   NADP + Glycerol-3-phosphate ⇌ NADPH + H+ + Glycerone-phosphate  (cytosol)
   Genes: 1614_._11_._peg_._1032 or 1614_._11_._peg_._1032

3. sn-Glycerol-3-phosphate:NAD+ 2-oxidoreductase, EC 1.1.1.8, 1.1.1.94
   NAD + Glycerol-3-phosphate ⇌ NADH + H+ + Glycerone-phosphate  (cytosol)
   Genes: 1614_._11_._peg_._1032 or 1614_._11_._peg_._1032

4. CTP:ethanolamine-phosphate cytidylyltransferase, EC 2.7.7.14
   CTP + Phosphoethanolamine ⇌ PPi + CDPethanolamine  (cytosol)
   Genes: 1614_._11_._peg_._116

5. ATP:choline phosphotransferase, EC 2.7.1.32
   ATP + Choline ⇌ ADP + H+ + Phosphocholine  (cytosol)
   Genes: 1614_._11_._peg_._263

6. CTP:sn-glycerol-3-phosphate cytidylyltransferase, EC 2.7.7.39
   CTP + Glycerol-3-phosphate ⇌ PPi + CDPglycerol  (cytosol)
   Genes: 1614_._11_._peg_._1481

Subsystem: Glycerophospholipid metabolism